SRR9274917.asm1 (Gibbons-Lab/2021_microbiome_course_data), a genome-scale metabolic model of an organism or community that the file does not name: subsystems with one or two reactions
The model file names no subsystems; reactions are grouped by the subsystem or pathway that their identifiers have in BiGG, VMH, KEGG or MetaCyc, so a group may be only a fragment of its pathway.

- (R)-Propane-1,2-diol → H2O + Propanal in the cytosol. R Propane 1 2 diol dehydratase, no gene assigned.
Subsystem: 1 2 Propanediol Catabolism

- 2-Oxoglutarate + H+ + Isochorismate ⇌ 2-Succinyl-6-hydroxy-2,4-cyclohexadiene-1-carboxylate + CO2 + Pyruvate in the cytosol. 2 succinyl 6 hydroxy 2 4 cyclohexadiene 1 carboxylate synthase (EC 2.2.1.9, 2.5.1.64, 4.1.1.71, 4.1.3.-, 4.2.99.20), no gene assigned.
- All-trans-Heptaprenyl diphosphate + Isopentenyl diphosphate → All-trans-Octaprenyl diphosphate + Diphosphate in the cytosol. R05611, no gene assigned.
Subsystem: Ubiquinone and other terpenoid-quinone biosynthesis

- 3-Oxoadipate + Succinyl-CoA → 3-Oxoadipyl-CoA + Succinate in the cytosol. 3-oxoadipate CoA-transferase (EC 2.8.3.6), no gene assigned.
Subsystem: Aromatic Compounds Degradation, B Ketoadipate pathway

- CoA + 3-Oxoadipyl-CoA → Acetyl-CoA + Succinyl-CoA in the cytosol. 3-oxoadipyl-CoA thiolase (EC 2.3.1.16, 2.3.1.174), no gene assigned.
Subsystem: Benzoate degradation

- 4-Aminobutanal + H2O + NADP+ ⇌ 4-Aminobutanoate + 2 H+ + NADPH in the cytosol. 4-Aminobutyraldehyde:NAD+ oxidoreductase (EC 1.2.1.3), encoded by k141_125_26.
Subsystem: Urea cycle and metabolism of amino groups

- 4-Hydroxyphenylacetaldehyde + H2O + NAD+ ⇌ 4-Hydroxyphenylacetate + 2 H+ + NADH in the cytosol. Aldehyde dehydrogenase  4 hydroxyphenylacetaldehyde  NAD (EC 1.2.1.53), encoded by k141_125_26.
Subsystem: Aromatic Acid Breakdown

- N-Acetyl-D-glucosamine 6-phosphate ⇌ N-Acetyl-D-glucosamine 1-phosphate in the cytosol. Phosphoacetylglucosamine mutase (EC 5.4.2.3), encoded by k141_115_90.
Subsystem: Aminosugars metabolism

- FMN C17H19N4O9P + H2O → Phosphate + Riboflavin C17H20N4O6 in the cytosol. Acid phosphatase (FMN) (EC 3.1.3.102, 3.1.3.2), encoded by k141_128_19.
- 2 5 Diamino 6 hydroxy 4 5 phosphoribosylamino pyrimidine + H2O + H+ → 5-Amino-6-(5'-phosphoribosylamino)uracil + Ammonium in the cytosol. Diaminohydroxyphosphoribosylaminopyrimidine deaminase, encoded by k141_84_6.
Subsystem: Riboflavin metabolism

- O-Acetyl-L-serine + Selenide → Acetate + Selenocysteine in the cytosol. O3-Acetyl-L-serine acetate-lyase (adding hydrogen sulfide), cytosol (EC 2.5.1.47), encoded by k141_34_2.
- NADPH + Selenocysteine → L-Alanine + NADP+ + Selenide in the cytosol. Selenocysteine lyase (nadph), encoded by k141_54_18.
Subsystem: Selenoamino acid metabolism

- R Acetoin + CoA + NAD+ → Acetaldehyde + Acetyl-CoA + H+ + NADH in the cytosol. Acetoin dehydrogenase, encoded by k141_49_6.
Subsystem: Alternate Carbon, Butanediol Metabolism

- Acetyl phosphate + H2O → Acetate + H+ + Phosphate in the cytosol. Acylphosphatase (2) (EC 3.6.1.7), encoded by k141_4_38.
Subsystem: Pyruvate Met

- 2-Aminoethylphosphonate + Pyruvate → Phosphonoacetaldehyde + L-Alanine + H+ in the cytosol. 2 aminoethylphosphonate pyruvate transaminase (EC 2.6.1.37), no gene assigned.
Subsystem: aminophosphonate metabolism

- 5-amino-1-(5-phospho-D-ribosyl)imidazole + H2O → 4-Amino-5-hydroxymethyl-2-methylpyrimidine + Glycolaldehyde + 0.5 O2 + Phosphate in the cytosol. 4 amino 5 hydroxymethyl 2 methylpyrimidine synthetase, encoded by k141_70_10.
Subsystem: Coenzymes and prosthetic groups

- O Acetyl L homoserine + Hydrogen sulfide → Acetate + L-Homocysteine + H+ in the cytosol. O-aceytlhomoserine thiol lyase, encoded by k141_29_41.
Subsystem: Amino acid metabolism: Cysteine and Methionine metabolism

- 5-amino-1-(5-phospho-D-ribosyl)imidazole + CO2 ⇌ 5-amino-1-(5-phospho-D-ribosyl)imidazole-4-carboxylate + H+ in the cytosol. Phosphoribosylaminoimidazole carboxylase (EC 4.1.1.21), encoded by k141_125_31 or k141_125_32 or (k141_125_31 and k141_125_32).
Subsystem: IMP Biosynthesis

- (S)-3-Methyl-2-oxopentanoate + L-Glutamate ⇌ 2-Oxoglutarate + L-Isoleucine in the cytosol. Branched-chain-amino-acid transaminase, encoded by k141_54_1.
- 2-Oxoglutarate + D-Alanine ⇌ D-Glutamate + Pyruvate in the cytosol. D-alanine transaminase (EC 2.6.1.21), encoded by k141_114_7.
Subsystem: Stickland Reaction

- D-Glyceraldehyde + H+ + NADPH ⇌ Glycerol + NADP+ in the cytosol. Alcohol dehydrogenase  glycerol  NADP (EC 1.1.1.2, 1.1.1.21, 1.1.1.372, 1.1.1.72), encoded by k141_115_22 or k141_118_24 or k141_125_14 or k141_128_25 or k141_4_40.
- D-Glyceraldehyde + H2O + NAD+ → (R)-Glycerate + 2 H+ + NADH in the cytosol. D-Glyceraldehyde dehydrogenase (EC 1.2.1.3), encoded by k141_125_26.
Subsystem: Glycerolipid metabolism

- H2O + (S)-Methylmalonate semialdehyde + NAD+ ⇌ 2 H+ + Methylmalonate + NADH in the cytosol. ALDH_1, no gene assigned.
- Glutaryl-CoA mitochondria ⇌ Crotonoyl-CoA + CO2 + H+ in the cytosol. GCDH, no gene assigned.
Subsystem: Lysine degradation

- Acetamide + H2O → Acetate + Ammonium in the cytosol. Amidase (EC 3.5.1.4), encoded by k141_55_10 or k141_95_6.
- Choline + NAD+ → Betaine aldehyde + H+ + NADH in the cytosol. Choline dehydrogenase (EC 1.1.1.1), encoded by k141_118_24 or k141_128_25.
Subsystem: Other Amino Acid Metabolism

- Chorismate + Ammonium → Anthranilate + H2O + H+ + Pyruvate in the cytosol. Anthranilate synthase 2 (EC 4.1.3.27), encoded by k141_44_35 or k141_59_9 or (k141_44_35 and k141_59_9).
Subsystem: Phenylalanine, tyrosine and tryptophan biosynthesis

- Beta-Alanine + Pyruvate ⇌ L-Alanine + Malonate semialdehyde in the cytosol. B alanine pyruvate aminotransferase (EC 2.6.1.18), encoded by k141_44_4.
Subsystem: beta-Alanine metabolism

- ATP + H+ + Pantetheine 4'-phosphate → Dephospho-CoA + Diphosphate in the cytosol. ATP:pantetheine-4'-phosphate adenylyltransferase (EC 2.7.7.3), encoded by k141_95_9.
Subsystem: Cofactor and Prosthetic Group Biosynthesis, Pantothenate and CoA Biosynthesis

- Beta Alaninamide + H2O → Beta-Alanine + Ammonium in the cytosol. Beta Alaninamide amidohydrolase, encoded by k141_95_6.
Subsystem: Alternate Carbon and Nitrogen source, Dipeptide Metabolism

- Cellobiose + H2O → 2 D-Glucose in the periplasm. Beta glucosidase  periplasmic, encoded by k141_35_4.
Subsystem: Cell Envelope Biosynthesis, Cellulose Metabolism

- Choline + FAD → Betaine aldehyde + FADH2 in the cytosol. Choline dehydrogenase  FAD dependent (EC 1.1.99.1), encoded by k141_35_20.
Subsystem: Other function

- Carbon monoxide + 2 Oxidized ferredoxin + H2O ⇌ CO2 + 2 Reduced ferredoxin + 2 H+ in the cytosol. MNXR26399, no gene assigned.
Subsystem: Carbon metabolism

- 2 H+ [cytosol] + Menaquinol 7 [cytosol] + 0.5 O2 [cytosol] → H2O [cytosol] + 2 H+ [extracellular space] + Menaquinone 7 [cytosol]. Menaquinol oxidase  71 protons, encoded by k141_80_1.
- FMN C17H19N4O9P + H+ + NADPH → Flavin mononucleotide reduced C17H21N4O9P + NADP+ in the cytosol. FMN reductase  NADPH dependent, no gene assigned.
Subsystem: Membrane bioenergetics

- L-2,4-Diaminobutanoate + 2-Oxoglutarate + H+ ⇌ L-Aspartate 4-semialdehyde + L-Glutamate in the cytosol. DABA aminotransferase, encoded by k141_44_4.
Subsystem: Alternate Carbon and Nitrogen source, Ectoine Metabolism

- 7,8-Dihydrofolate + H+ + NADH → NAD+ + 5,6,7,8-Tetrahydrofolate in the cytosol. Dihydrofolate reductase (NAD+) (EC 1.5.1.3), encoded by k141_128_17.
- S Aminomethyldihydrolipoylprotein CH6NS2X + 5,6,7,8-Tetrahydrofolate → Dihydrolipolprotein H2S2X + 5,10-Methylenetetrahydrofolate + Ammonium in the cytosol. Glycine cleavage complex (EC 2.1.2.10), no gene assigned.
Subsystem: One carbon pool by folate

- 2,5-diketo-D-gluconate + H+ + NADPH → 2-Dehydro-D-gluconate + NADP+ in the cytosol. 2 5 diketo D gluconate reductase, encoded by k141_4_40.
- D-Glucuronate + H2O + NAD+ ⇌ D-Glucarate + 2 H+ + NADH in the cytosol. Glucoronate dehydrogenase, no gene assigned.
Subsystem: Alternate Carbon, Ascorbate and Aldarate Metabolism

- 2,3-diketo-5-methylthio-1-phosphopentane + H2O → 1,2-Dihydroxy-5-(methylthio)pent-1-en-3-one + Phosphate in the cytosol. Enolase-phosphatase E1 (EC 3.1.3.77), no gene assigned.
Subsystem: Methionine Salvage

- Farnesyl diphosphate + Isopentenyl diphosphate → Geranylgeranyl diphosphate + Diphosphate in the cytosol. Farnesyltranstransferase (EC 2.5.1.29), encoded by k141_114_2 or k141_46_58.
- Acetoacetyl-CoA + Acetyl-CoA + H2O → CoA + H+ + Hydroxymethylglutaryl CoA in the cytosol. Hydroxymethylglutaryl CoA synthase (EC 2.3.3.10), no gene assigned.
Subsystem: Cholesterol metabolism

- Beta-1,3/1,4-glucan (Barley, n=4, Glc beta1->3,4 Glc) + 3 H2O → 4 D-Glucose in the cytosol. Glucan hydrolysis by beta-1,4- and beta-1,3 glucosidase, encoded by k141_35_4.
- Beta-1,3/1,4-glucan (Barley, n=6, Glc beta1->3,4 Glc) + 5 H2O → 6 D-Glucose in the cytosol. Glucan hydrolysis by beta-1,4- and beta-1,3 glucosidase, encoded by k141_35_4.
Subsystem: Glucan Metabolism

- (R)-S-Lactoylglutathione ⇌ Reduced glutathione + Methylglyoxal in the cytosol. Glyoxalase I; Ni-dependent (EC 4.4.1.5), no gene assigned.
- D-Fructose 6-phosphate + Phosphate → Acetyl phosphate + D-Erythrose 4-phosphate + H2O in the cytosol. Phosphoketolase (fructose-6-phosphate utilizing), encoded by k141_29_13.
Subsystem: Calvin cycle/Pentose phosphate pathway

- 2 Reduced glutathione + Hydrogen peroxide → Oxidized glutathione + 2 H2O in the cytosol. Glutathione peridoxase (EC 1.11.1.9), encoded by k141_44_12.
Subsystem: Glutathione metabolism

- (3S)-3-Hydroxyadipyl-CoA → Hydrogen + 3-Oxoadipyl-CoA in the cytosol. 3-hydroxyadipyl-CoA dehydrogenase, encoded by k141_46_15.
Subsystem: Phenylacetyl-CoA pathway

- Mercaptopyruvate + Sulfite → Pyruvate + Thiosulfate in the cytosol. 3-Mercaptopyruvate:Cyanide Sulfurtransferase, no gene assigned.
Subsystem: Sulfite metabolism

- 4-Hydroxy-2-oxohexanoic acid → Propanal + Pyruvate in the cytosol. 4-hydroxy-2-oxopentanoate aldolase(p-xylene) (EC 4.1.2.n4, 4.1.3.39, 4.1.3.43), no gene assigned.
Subsystem: Aromatic Compounds Degradation, Toluene Pathway

- Isocitrate + NAD+ ⇌ 2-Oxoglutarate + CO2 + NADH in the cytosol. Isocitrate dehydrogenase (NAD) (EC 1.1.1.286, 1.1.1.41), encoded by k141_115_56.
Subsystem: Citrate cycle (TCA cycle)

- Acetyl-CoA + 20 H+ + 7 Malonyl CoA + 14 NADPH → 7 CO2 + 8 CoA + 6 H2O + Hexadecanoate (n-C16:0) + 14 NADP+ in the cytosol. B-ketoacyl synthetase (palmitate, n-C16:0) (EC 2.3.1.41, 2.3.1.85), encoded by k141_126_31.
Subsystem: Fatty acid elongation

- 2-Oxoglutarate + L-Lysine ⇌ L 2 Aminoadipate 6 semialdehyde + L-Glutamate in the cytosol. R00457, no gene assigned.
Subsystem: L-alpha-aminoadipic acid (L-AAA) biosynthesis

- H2O + Laminaribiose → 2 D-Glucose in the cytosol. Laminaribiase, encoded by k141_35_4.
Subsystem: Laminarine Metabolism

- D-Mannose ⇌ D-Glucose in the cytosol. Manose epimerase, encoded by k141_58_83.
Subsystem: Alternate Carbon

- 2-C-methyl-D-erythritol 2,4-cyclodiphosphate + Reduced ferredoxin + H+ ⇌ Oxidized ferredoxin + 1-hydroxy-2-methyl-2-(E)-butenyl 4-diphosphate + H2O in the cytosol. MECDPDH4E, encoded by k141_46_55.
- 2-C-methyl-D-erythritol 2,4-cyclodiphosphate + NADPH → 1-hydroxy-2-methyl-2-(E)-butenyl 4-diphosphate + H2O + NADP+ in the cytosol. 2C-methyl-D-erythritol 2,4 cyclodiphosphate dehydratase, encoded by k141_46_55.
Subsystem: Terpenoid backbone biosynthesis

- L-Methionine ⇌ D-Methionine in the cytosol. METRR, no gene assigned.
Subsystem: Cysteine and methionine metabolism

- D-Glucose 6-phosphate ⇌ 1D-myo-Inositol 3-phosphate in the cytosol. 1D-myo-inositol-3-phosphate lyase (isomerizing) (EC 5.5.1.4), no gene assigned.
- H2O + 1D-myo-Inositol 3-phosphate → Myo-Inositol + Phosphate in the cytosol. 1D-myo-Inositol 3-phosphate phosphohydrolase (EC 3.1.3.25), encoded by k141_97_37.
Subsystem: Inositol phosphate metabolism

- CoA + (S)-Methylmalonate semialdehyde + NAD+ → CO2 + NADH + Propanoyl-CoA in the cytosol. (S)-Methylmalonate semialdehyde:NAD+ oxidoreductase (CoA-propanoylating) (EC 1.2.1.27), no gene assigned.
- ATP + Bicarbonate + Propanoyl-CoA → ADP + H+ + (S)-Methylmalonyl-CoA + Phosphate in the cytosol. Propionyl-CoA carboxylase (EC 6.4.1.3), encoded by k141_104_8 or (k141_104_7 and k141_104_8).
Subsystem: Propanoate metabolism

- D-Mannitol + NAD+ → D-Fructose + H+ + NADH in the cytosol. Mannitol dehydrogenase (fructose) (EC 1.1.1.11, 1.1.1.67), encoded by k141_118_32.
- D-Mannitol + NAD+ ⇌ H+ + D-Mannose + NADH in the cytosol. Mannitol dehydrogenase (EC 1.1.1.255), encoded by k141_118_32.
Subsystem: Mannitol Metabolism

- Methanethiol + 3 H2O + 3 NADP+ ⇌ 4 H+ + Methanesulfonate + 3 NADPH in the cytosol. Metanesulfonate reductase  NADPH2 (EC 1.8.2.2), no gene assigned.
- 2 H+ + Adenosine 3',5'-bisphosphate + Sulfate ⇌ H2O + 3'-Phosphoadenylyl sulfate in the cytosol. PAPSSH (EC 3.6.2.2), no gene assigned.
Subsystem: Sulfur metabolism

- Nitrite [cytosol] ⇌ Nitrite [extracellular space]. Nitrite transport, extracellular, no gene assigned.
- Zinc [extracellular space] → Zinc [cytosol]. Cation Diffusion Facilitator (Cdf) Tcdb:2.A.4.2.3, encoded by k141_114_24.
Subsystem: Channel-type facilitator

- H+ + Ammonia ⇌ Ammonium in the cytosol. Ammomnium proton dissociation, spontaneous (no gene).
Subsystem: Other

- ATP + H2O → ADP + H+ + Phosphate in the cytosol. Nucleoside-triphosphatase (ATP) (EC 3.6.1.15, 3.6.1.3, 3.6.1.5, 3.6.1.8, 3.6.3.1, 3.6.3.10, 3.6.3.11, 3.6.3.12, 3.6.3.14, 3.6.3.15, 3.6.3.16, 3.6.3.17, 3.6.3.18, 3.6.3.19, 3.6.3.2, 3.6.3.20, 3.6.3.21, 3.6.3.22, 3.6.3.23, 3.6.3.24, 3.6.3.25, 3.6.3.26, 3.6.3.27, 3.6.3.28, 3.6.3.29, 3.6.3.3, 3.6.3.30, 3.6.3.31, 3.6.3.32, 3.6.3.33, 3.6.3.34, 3.6.3.35, 3.6.3.36, 3.6.3.37, 3.6.3.38, 3.6.3.39, 3.6.3.4, 3.6.3.40, 3.6.3.41, 3.6.3.42, 3.6.3.43, 3.6.3.44, 3.6.3.46, 3.6.3.47, 3.6.3.48, 3.6.3.49, 3.6.3.5, 3.6.3.50, 3.6.3.51, 3.6.3.52, 3.6.3.53, 3.6.3.54, 3.6.3.6, 3.6.3.7, 3.6.3.8, 3.6.3.9, 3.6.4.1, 3.6.4.10, 3.6.4.11, 3.6.4.12, 3.6.4.13, 3.6.4.2, 3.6.4.3, 3.6.4.4, 3.6.4.5, 3.6.4.6, 3.6.4.7, 3.6.4.8, 3.6.4.9), encoded by k141_126_24.
- ATP + H2O → ADP + H+ + Phosphate in the cytosol. ATP maintenance requirement (EC 3.6.1.15, 3.6.1.3, 3.6.1.5), no gene assigned.
Subsystem: Biomass and maintenance functions

- Nitrate + Reduced thioredoxin → H2O + Nitrite + Oxidized thioredoxin in the cytosol. NTRARz, encoded by k141_44_12.
Subsystem: Nitrite metabolism

- ATP [cytosol] + H2O [cytosol] + Ornithine [extracellular space] → ADP [cytosol] + H+ [cytosol] + Ornithine [cytosol] + Phosphate [cytosol]. Ornithine transport via ABC system (EC 3.6.3.21), encoded by k141_46_36.
Subsystem: ORN transport

- ATP + Bicarbonate + Pyruvate → ADP + H+ + Oxaloacetate + Phosphate in the cytosol. Pyruvate carboxylase (EC 6.4.1.1), encoded by k141_104_7.
- Dihydrolipoamide + NAD+ → H+ + Lipoamide + NADH in the cytosol. Pyruvate dehydrogenase (dihydrolipoamide dehydrogenase) reversible (EC 1.8.1.4), encoded by k141_32_25 or k141_39_13.
Subsystem: TCA cycle

- H+ + Lipoamide + Pyruvate → S-Acetyldihydrolipoamide + CO2 in the cytosol. Pyruvate dehydrogenase (lipoamide) (EC 1.2.4.1), encoded by k141_32_25.
- S-Acetyldihydrolipoamide + CoA ⇌ Acetyl-CoA + Dihydrolipoamide in the cytosol. Pyruvate dehydrogenase (dihydrolipoamide) reversible (EC 2.3.1.12, 2.3.1.168), no gene assigned.
Subsystem: Gluconeogenesis

- H2O + O2 + Phenethylamine → Hydrogen peroxide + Ammonium + Phenylacetaldehyde in the cytosol. Phenethylamine oxidase (EC 1.4.3.21, 1.4.3.22, 1.4.3.4, 1.4.3.6), no gene assigned.
Subsystem: Phenylalanine metabolism

- Bicarbonate + Phosphoenolpyruvate → Oxaloacetate + Phosphate in the cytosol. Phosphoenolpyruvate carboxylase, encoded by k141_44_21.
Subsystem: Pyruvate metabolism/TCA Reactions

- Phosphonoacetaldehyde + H2O + H+ + NAD+ → NADH + Phosphonoacetate in the cytosol. PHHL2, encoded by k141_125_26.
- H2O + Phosphonoacetate ⇌ Acetate + 3 H+ + Phosphate in the cytosol. PHHL, no gene assigned.
Subsystem: Phosphonate and phosphate metabolism

- 47 GDP + Polyphosphate 50 → 47 GTP + Inorganic triphosphate in the cytosol. Polyphosphate utilization  GDP dependent, encoded by k141_21_33.
- 47 ATP + Inorganic triphosphate ⇌ 47 ADP + Polyphosphate 50 in the cytosol. Polyphosphate kinase  PolyP synthesis, encoded by k141_21_33.
Subsystem: Inorganic polyphosphates metabolism

- Alpha-D-Ribose 5-phosphate + Uracil → H2O + Pseudouridine 5 phosphate in the cytosol. Pseudouridylate synthase, encoded by k141_115_103 or k141_70_19.
Subsystem: Translation

- Oxaloacetate + Pyridoxamine → L-Aspartate + Pyridoxal in the cytosol. PYOA, no gene assigned.
- H+ + NADPH + Pyridoxal → NADP+ + Pyridoxine in the cytosol. Pyridoxine:NADP+ 4-oxidoreductase (EC 1.1.1.65), encoded by k141_105_12.
Subsystem: Vitamin B6 metabolism

- H2O + Raffinose → D-Fructose + Melibiose in the cytosol. Raffinose hydrolyzing enzyme (EC 3.2.1.26), encoded by k141_46_62.
Subsystem: Raffinose Metabolism

- H2O + Raffinose → D-Fructose + Melibiose in the periplasm. Raffinose hydrolase (EC 3.2.1.26), encoded by k141_46_62.
Subsystem: Alternate Carbon source

- H+ + NADPH + Succinyl-CoA ⇌ CoA + NADP+ + Succinic semialdehyde in the cytosol. Succinyl-coA reductase (NADPH) (EC 1.2.1.76), encoded by k141_118_24.
Subsystem: Oxidoreduction of electron transfer metabolites

- L-Cysteine + 1-deoxy-D-xylulose + L-Tyrosine → 4-Hydroxy-benzyl alcohol + 4-Methyl-5-(2-hydroxyethyl)-thiazole + CO2 + H2O + 2 H+ + Ammonium + Pyruvate in the cytosol. THZSN, encoded by k141_39_33.
Subsystem: Thiamin Biosynthesis

- H2O + UDP-N-acetyl-D-glucosamine ⇌ N-Acetyl-D-mannosamine + H+ + UDP in the cytosol. UDP-N-acetyl-D-glucosamine 2-epimerase (Hydrolysis) (EC 3.2.1.183, 5.1.3.14, 5.1.3.7), encoded by k141_88_27.
- UDP-N-acetyl-D-glucosamine ⇌ UDP-N-acetyl-D-galactosamine in the cytosol. UDP-N-acetylglucosamine 4-epimerase (EC 5.1.3.2, 5.1.3.7), encoded by k141_96_8.
Subsystem: Aminosugar metabolism

- Undecaprenyl-diphospho-N-acetylmuramoyl-L-alanyl-gamma-D-glutamyl-L-lysyl-D-alanyl-D-alanine + UDP-N-acetyl-D-glucosamine → H+ + Undecaprenyl-diphospho-N-acetylmuramoyl-(N-acetylglucosamine)-L-alanyl-gamma-D-glutamyl-L-lysyl-D-alanyl-D-alanine + UDP in the cytosol. UDP-N-acetylglucosamine-N-acetylmuramyl-(pentapeptide)pyrophosphoryl-undecaprenol N-acetylglucosamine transferase (EC 2.4.1.227), encoded by k141_4_8.
Subsystem: Peptidoglycan Metabolism